SRR9220161.asm1 (Gibbons-Lab/2021_microbiome_course_data): Fatty Acid Degradation
Organism: an organism or community that the file does not name
8 reactions and 11 genes.
The model file names no subsystems; reactions are grouped by the subsystem or pathway that their identifiers have in BiGG, VMH, KEGG or MetaCyc, so a group may be only a fragment of its pathway.

1. Acyl-CoA dehydrogenase (butanoyl-CoA), EC 1.3.1.44, 1.3.1.9, 1.3.99.2
   Crotonoyl-CoA + H+ + NADH -> Butanoyl-CoA + NAD+  (cytosol)
   Genes: k141_279_72

2. Acyl-CoA dehydrogenase (hexanoyl-CoA), EC 1.3.1.44
   H+ + Trans-Hex-2-enoyl-CoA + NADH <-> Hexanoyl-CoA (n-C6:0CoA) + NAD+  (cytosol)
   Genes: k141_257_80 or k141_279_72

3. Acyl-CoA dehydrogenase (octanoyl-CoA), EC 1.3.99.3
   NAD+ + Octanoyl-CoA (n-C8:0CoA) <-> H+ + NADH + Trans-Oct-2-enoyl-CoA  (cytosol)
   Genes: k141_257_80 or k141_279_72

4. Fatty acid  CoA ligase  tetradecanoate
   ATP + CoA + Tetradecanoate (n-C14:0) -> AMP + Diphosphate + Tetradecanoyl-CoA (n-C14:0CoA)  (cytosol)
   Genes: k141_164_3 or k141_185_22 or k141_51_112 or k141_51_6 or k141_75_18

5. Acyl-CoA dehydrogenase (tetradecanoyl-CoA), EC 1.3.99.3
   NAD+ + Tetradecanoyl-CoA (n-C14:0CoA) <-> H+ + NADH + Trans-Tetradec-2-enoyl-CoA  (cytosol)
   Genes: k141_257_80 or k141_279_72

6. 3 hydroxyacyl CoA dehydratase  3 hydroxybutanoyl CoA
   (S)-3-Hydroxybutanoyl-CoA <-> (R)-3-Hydroxybutyryl-CoA  (cytosol)
   Genes: k141_77_91 or k141_93_157

7. R hydroxy acyl CoA thioesterase  C40
   (R)-3-Hydroxybutyryl-CoA + H2O -> (R)-3-Hydroxybutanoate + CoA + H+  (cytosol)
   Genes: k141_224_9

8. HBCH
   (S)-3-Hydroxybutanoyl-CoA + 4 H+ -> Crotonyl-CoA + H2O  (cytosol)
   Genes: k141_279_75

Genes: k141_279_72, k141_257_80, k141_164_3, k141_185_22, k141_51_112, k141_51_6, k141_75_18, k141_77_91, k141_93_157, k141_279_75, k141_224_9